Cardiolipin Biosynthesis CL(i-13:0/i-18:0/a-13:0/i-19:0) (SMP0058868, PW059797)

Organism: Homo sapiens
Category: Disease

Reactions and transport:
1. NADH + Dihydroxyacetone phosphate + Hydrogen Ion => NAD + Glycerol 3-phosphate; catalyst: Glycerol-3-phosphate dehydrogenase [NAD(+)], cytoplasmic (GPD1)
2. Isotridecanoyl-CoA + Glycerol 3-phosphate => Coenzyme A + LPA(i-13:0/0:0); catalyst: Glycerol-3-phosphate acyltransferase 1, mitochondrial (GPAM)
3. LPA(i-13:0/0:0) + Isooctadecanoyl-CoA => Coenzyme A + PA(i-13:0/i-18:0); catalyst: 1-acyl-sn-glycerol-3-phosphate acyltransferase epsilon (AGPAT5)
4. Cytidine triphosphate + PA(i-13:0/i-18:0) => CDP-DG(i-13:0/i-18:0) + Pyrophosphate; catalyst: Phosphatidate cytidylyltransferase 2 (CDS2); EC 2.7.7.41
5. CDP-DG(i-13:0/i-18:0) + Glycerol 3-phosphate => Cytidine monophosphate + PGP(i-13:0/i-18:0); catalyst: CDP-diacylglycerol--glycerol-3-phosphate 3-phosphatidyltransferase, mitochondrial (PGS1); EC 2.7.8.5
6. PGP(i-13:0/i-18:0) + Water => PG(i-13:0/i-18:0) + Phosphate; catalyst: Phosphatidylglycerophosphatase and protein-tyrosine phosphatase 1 (PTPMT1)
7. PG(i-13:0/i-18:0) + CDP-DG(a-13:0/i-19:0) => Cytidine monophosphate + CL(i-13:0/i-18:0/a-13:0/i-19:0); catalyst: Cardiolipin synthase (CRLS1)

Linked pathways:
Glycolysis via Dihydroxyacetone phosphate

Proteins:
Phosphatidate cytidylyltransferase 2 (CDS2, O95674); Cardiolipin synthase (CRLS1, Q9UJA2); CDP-diacylglycerol--glycerol-3-phosphate 3-phosphatidyltransferase, mitochondrial (PGS1, Q32NB8); Glycerol-3-phosphate acyltransferase 1, mitochondrial (GPAM, Q9HCL2); Glycerol-3-phosphate dehydrogenase [NAD(+)], cytoplasmic (GPD1, P21695); Phosphatidylglycerophosphatase and protein-tyrosine phosphatase 1 (PTPMT1, Q8WUK0); 1-acyl-sn-glycerol-3-phosphate acyltransferase epsilon (AGPAT5, Q9NUQ2)

Metabolites:
CDP-DG(a-13:0/i-19:0); CDP-DG(i-13:0/i-18:0); CL(i-13:0/i-18:0/a-13:0/i-19:0); Coenzyme A; Cytidine monophosphate; Cytidine triphosphate; Dihydroxyacetone phosphate; Glycerol 3-phosphate; Hydrogen Ion; Isooctadecanoyl-CoA; Isotridecanoyl-CoA; LPA(i-13:0/0:0); NAD; NADH; PA(i-13:0/i-18:0); PG(i-13:0/i-18:0); PGP(i-13:0/i-18:0); Phosphate; Pyrophosphate; Water

Summary:
Cardiolipin (CL) is an important component of the inner mitochondrial membrane where it constitutes about 20% of the total lipid composition. It is essential for the optimal function of numerous enzymes that are involved in mitochondrial energy metabolism. (Wikipedia) Cardiolipin biosynthesis occurs mainly in the mitochondria, but there also exists an alternative synthesis route for CDP-diacylglycerol that takes place in the endoplasmic reticulum. This second route may supplement this pathway. All membrane-localized enzymes are coloured dark green in the image. First, dihydroxyacetone phosphate (or glycerone phosphate) from glycolysis is used by the cytosolic enzyme glycerol-3-phosphate dehydrogenase [NAD(+)] to synthesize sn-glycerol 3-phosphate. Second, the mitochondrial outer membrane enzyme glycerol-3-phosphate acyltransferase esterifies an acyl-group to the sn-1 position of sn-glycerol 3-phosphate to form 1-acyl-sn-glycerol 3-phosphate (lysophosphatidic acid or LPA). Third, the enzyme 1-acyl-sn-glycerol-3-phosphate acyltransferase converts LPA into phosphatidic acid (PA or 1,2-diacyl-sn-glycerol 3-phosphate) by esterifying an acyl-group to the sn-2 position of the glycerol backbone. PA is then transferred to the inner mitochondrial membrane to continue cardiolipin synthesis. Fourth, magnesium-dependent phosphatidate cytidylyltransferase catalyzes the conversion of PA into CDP-diacylglycerol. Fifth, CDP-diacylglycerol--glycerol-3-phosphate 3-phosphatidyltransferase synthesizes phosphatidylglycerophosphate (PGP). Sixth, phosphatidylglycerophosphatase and protein-tyrosine phosphatase dephosphorylates PGP to form phosphatidylglycerol (PG). Last, cardiolipin synthase catalyzes the synthesis of cardiolipin by transferring a phosphatidyl group from a second CDP-diacylglycerol to PG. It requires a divalent metal cation cofactor. Newly synthesized cardiolipins undergo remodeling, a process carried out by the enzyme tafazzin. A mutated tafazzin gene disrupts this post-synthetic remodeling and causes Barth syndrome (BTHS), an X-linked human disease (PMID: 16973164). BTHS patients seem to lack acyl specificity and consequently, many potential cardiolipin species can exist (PMID: 16226238).

References:
PMID 16678169, PMID 21173190, PMID 22409430, PMID 18238778, PMID 16460752, PMID 24549054, PMID 7772607, PMID 14702039, PMID 17974005